1-Acyl-sn-glycero-3-phosphoglycerol (N-C16:1) metabolism (SMP0681341)

Organism: Citrobacter koseri
Category: Metabolite Pathway / Metabolic
Propagated by homology from SMP0653504

Summary:
The metabolism of 1-Acyl-sn-glycero-3-phosphoethanolamine compounds represents a tightly coordinated sequence of biosynthetic and degradative processes that connect lipid metabolism with central carbon pathways such as glycolysis. The pathway typically begins with the formation of glycerol 3-phosphate, generated through the NADPH-dependent reduction of dihydroxyacetone phosphate (DHAP) by glycerol-3-phosphate dehydrogenase, linking the lipid pathway to glycolytic intermediates. This glycerol 3-phosphate then serves as a foundational scaffold for phospholipid biosynthesis. In the first acylation step, glycerol-3-phosphate acyltransferase transfers an acyl group from a corresponding acyl-CoA (such as lauroyl-, myristoyl-, or palmitoyl-CoA) to the sn-1 position, producing a lysophosphatidic acid (LysoPA) species. A second acyl chain, typically unsaturated, is added at the sn-2 position by 1-acylglycerol-3-phosphate O-acyltransferase, forming a fully acylated phosphatidic acid (PA). This PA is then activated by CDP-diglyceride synthetase using cytidine triphosphate (CTP) to yield CDP-diacylglycerol (CDP-DG), a key intermediate in the biosynthesis of phospholipids. Through the action of phosphatidylserine synthase, L-serine is incorporated to form phosphatidylserine (PS), which is subsequently decarboxylated by phosphatidylserine decarboxylase to produce phosphatidylethanolamine (PE). This PE can then undergo N-acylation of its ethanolamine headgroup, catalyzed by phospholipase A1, which transfers an additional acyl group (often saturated) from an acyl-CoA to form 1-Acyl-sn-glycero-3-phosphoethanolamine (N-acyl-PE). At this point, the N-acyl-PE molecule may function as a membrane-associated signaling or structural lipid. However, it can also be routed back into central metabolism. Glycerophosphoryl diester phosphodiesterase hydrolyzes the compound to yield 1-acyl-sn-glycerol 3-phosphate, ethanolamine, and a proton. The liberated ethanolamine is further catabolized by ethanolamine ammonia-lyase, which converts it into acetaldehyde and ammonia. Acetaldehyde is then oxidized by acetaldehyde dehydrogenase in the presence of NAD⁺ and Coenzyme A to form acetyl-CoA, a core metabolic intermediate that feeds directly into the TCA cycle or glycolysis via the acetyl-CoA.